Pentose phosphate pathway in Lactiplantibacillus plantarum
Subsystem of Lactobacillus plantarum strain Nizo2259 (Tjmoutinho/Lactobacillus), a genome-scale metabolic model of Lactiplantibacillus plantarum. It holds 13 reactions and 23 genes.
The model file names no subsystems; reactions are grouped by the subsystem or pathway that their identifiers have in BiGG, VMH, KEGG or MetaCyc, so a group may be only a fragment of its pathway.

reaction | equation | compartment | EC | gene rule | PMID
rxn00772_c: ATP:D-ribose 5-phosphotransferase | ATP + D-Ribose <=> ADP + H+ + ribose-5-phosphate | cytosol | 2.7.1.15 | 1590_._234_._peg_._1111 or 1590_._234_._peg_._510 | -
rxn00770_c: ATP:D-ribose-5-phosphate diphosphotransferase | ATP + ribose-5-phosphate <=> AMP + H+ + PRPP | cytosol | 2.7.6.1 | 1590_._234_._peg_._3389 or 1590_._234_._peg_._754 | -
rxn01200_c: Sedoheptulose-7-phosphate:D-glyceraldehyde-3-phosphate glycolaldehyde transferase | Glyceraldehyde3-phosphate + Sedoheptulose7-phosphate <=> ribose-5-phosphate + D-Xylulose5-phosphate | cytosol | 2.2.1.1 | 1590_._234_._peg_._793 or 1590_._234_._peg_._992 | -
rxn00778_c: D-Ribose 1,5-phosphomutase | Ribose 1-phosphate <=> ribose-5-phosphate | cytosol | 5.4.2.2, 5.4.2.7 | 1590_._234_._peg_._2444 or 1590_._234_._peg_._2475 | -
rxn01116_c: D-Ribulose-5-phosphate 3-epimerase | D-Ribulose5-phosphate <=> D-Xylulose5-phosphate | cytosol | 5.1.3.1 | (1590_._234_._peg_._537 or 1590_._234_._peg_._994) or 1590_._234_._peg_._3248 | -
rxn01187_c: D-Xylulose 5-phosphate D-glyceraldehyde-3-phosphate-lyase (adding phosphate; acetyl-phosphate-forming) | Phosphate + D-Xylulose5-phosphate => H2O + Glyceraldehyde3-phosphate + Acetylphosphate | cytosol | 4.1.2.22, 4.1.2.9 | 1590_._234_._peg_._1391 or 1590_._234_._peg_._2139 or 1590_._234_._peg_._2524 | -
rxn01333_c: sedoheptulose-7-phosphate:D-glyceraldehyde-3-phosphate glyceronetransferase | Glyceraldehyde3-phosphate + Sedoheptulose7-phosphate <=> D-fructose-6-phosphate + D-Erythrose4-phosphate | cytosol | 2.2.1.2 | 1590_._234_._peg_._1345 or 1590_._234_._peg_._469 or 1590_._234_._peg_._993 | -
rxn01123_c: ATP:2-dehydro-3-deoxy-D-gluconate 6-phosphotransferase | ATP + 2-keto-3-deoxygluconate <=> ADP + H+ + 2-Keto-3-deoxy-6-phosphogluconate | cytosol | 2.7.1.178, 2.7.1.45 | 1590_._234_._peg_._2405 | -
rxn01987_c: Deoxyribokinase | ADP + H+ + deoxyribose-5-phosphate <=> ATP + Thyminose | cytosol | 2.7.1.15 | 1590_._234_._peg_._1111 or 1590_._234_._peg_._510 | -
rxn01275_c: ATP:D-Gluconate 6-phosphotransferase | ATP + GLCN <=> ADP + H+ + 6-Phospho-D-gluconate | cytosol | 2.7.1.12 | 1590_._234_._peg_._3295 or 1590_._234_._peg_._3295 | -
rxn01115_c: 6-Phospho-D-gluconate:NADP+ 2-oxidoreductase (decarboxylating) | NADP + 6-Phospho-D-gluconate => NADPH + CO2 + D-Ribulose5-phosphate | cytosol | 1.1.1.351, 1.1.1.44 | 1590_._234_._peg_._3061 or 1590_._234_._peg_._3296 | -
rxn01975_c: beta-D-Glucose-6-phosphate:NADP+ 1-oxoreductase | NADP + beta-D-Glucose 6-phosphate <=> NADPH + H+ + 6-phospho-D-glucono-1-5-lactone | cytosol | 1.1.1.49 | 1590_._234_._peg_._1410 | -
rxn01476_c: 6-Phospho-D-glucono-1,5-lactone lactonohydrolase | H2O + 6-phospho-D-glucono-1-5-lactone => H+ + 6-Phospho-D-gluconate | cytosol | 3.1.1.31 | 1590_._234_._peg_._705 | -